1174_or_mb1_mdr_rdr_dp_mb2_lib_bz_fix (JorgeAEP/JorgeEspejel_MasterThesis): Purine and Pyrimidine Biosynthesis
Organism: an organism or community that the file does not name
28 reactions and 32 genes.
The model file names no subsystems; reactions are grouped by the subsystem or pathway that their identifiers have in BiGG, VMH, KEGG or MetaCyc, so a group may be only a fragment of its pathway.

1. Phosphoribosylaminoimidazole carboxylase (mutase rxn) (AIRC3), EC 5.4.99.18
   5-amino-1-(5-phospho-D-ribosyl)imidazole-4-carboxylate ⇌ 5-phosphoribosyl-5-carboxyaminoimidazole  (cytosol)
   Genes: CMLODL_04792

2. Aspartate carbamoyltransferase (ASPCT), EC 2.1.3.2
   L-Aspartate + Carbamoyl phosphate → N-Carbamoyl-L-aspartate + H+ + Phosphate  (cytosol)
   Genes: CMLODL_04144 and CMLODL_04146

3. Dihydroorotase (DHORTS), EC 3.5.2.3
   (S)-Dihydroorotate + H2O ⇌ N-Carbamoyl-L-aspartate + H+  (cytosol)
   Genes: CMLODL_04289

4. CTP synthase (glutamine) (CTPS2), EC 6.3.4.2
   ATP + L-Glutamine + H2O + UTP → ADP + CTP + L-Glutamate + 2 H+ + Phosphate  (cytosol)
   Genes: CMLODL_01707

5. Dihydoorotic acid dehydrogenase (quinone8) (DHORD2)
   (S)-Dihydroorotate + Ubiquinone-8 → Orotate + Ubiquinol-8  (cytosol)
   Genes: CMLODL_02452

6. Orotate phosphoribosyltransferase (ORPT), EC 2.4.2.10
   Orotate + 5-Phospho-alpha-D-ribose 1-diphosphate → Orotidine 5'-phosphate + Diphosphate  (cytosol)
   Genes: CMLODL_00010

7. Orotidine-5'-phosphate decarboxylase (OMPDC), EC 4.1.1.23
   H+ + Orotidine 5'-phosphate → CO2 + UMP  (cytosol)
   Genes: CMLODL_04801

8. Dihydroorotic acid (menaquinone-8) (DHORD5)
   (S)-Dihydroorotate + Menaquinone 8 → Menaquinol 8 + Orotate  (cytosol)
   Genes: CMLODL_02452

9. Glutamine phosphoribosyldiphosphate amidotransferase (GLUPRT), EC 2.4.2.14
   L-Glutamine + H2O + 5-Phospho-alpha-D-ribose 1-diphosphate → L-Glutamate + Diphosphate + 5-Phospho-beta-D-ribosylamine  (cytosol)
   Genes: CMLODL_01356

10. Phosphoribosylglycinamide synthase (PRAGSr), EC 6.3.4.13
   ATP + Glycine + 5-Phospho-beta-D-ribosylamine ⇌ ADP + N1-(5-Phospho-D-ribosyl)glycinamide + H+ + Phosphate  (cytosol)
   Genes: CMLODL_02812

11. Phosphoribosylglycinamide formyltransferase (GARFT), EC 2.1.2.2
   10-Formyltetrahydrofolate + N1-(5-Phospho-D-ribosyl)glycinamide ⇌ N2-Formyl-N1-(5-phospho-D-ribosyl)glycinamide + H+ + 5,6,7,8-Tetrahydrofolate  (cytosol)
   Genes: CMLODL_04003 or CMLODL_04438

12. Phosphoribosylformylglycinamidine synthase (PRFGS), EC 6.3.5.3
   ATP + N2-Formyl-N1-(5-phospho-D-ribosyl)glycinamide + L-Glutamine + H2O → ADP + 2-(Formamido)-N1-(5-phospho-D-ribosyl)acetamidine + L-Glutamate + 2 H+ + Phosphate  (cytosol)
   Genes: CMLODL_02766

13. Phosphoribosylaminoimidazole synthase (PRAIS), EC 6.3.3.1
   ATP + 2-(Formamido)-N1-(5-phospho-D-ribosyl)acetamidine → ADP + 5-amino-1-(5-phospho-D-ribosyl)imidazole + H+ + Phosphate  (cytosol)
   Genes: CMLODL_03712

14. Phosphoribosylaminoimidazole carboxylase (AIRC2), EC 6.3.4.18
   5-amino-1-(5-phospho-D-ribosyl)imidazole + ATP + Bicarbonate → 5-phosphoribosyl-5-carboxyaminoimidazole + ADP + H+ + Phosphate  (cytosol)
   Genes: CMLODL_04793

15. Phosphoribosylaminoimidazolecarboxamide formyltransferase (AICART), EC 2.1.2.3
   10-Formyltetrahydrofolate + 5-Amino-1-(5-Phospho-D-ribosyl)imidazole-4-carboxamide ⇌ 5-Formamido-1-(5-phospho-D-ribosyl)imidazole-4-carboxamide + 5,6,7,8-Tetrahydrofolate  (cytosol)
   Genes: CMLODL_04159

16. IMP cyclohydrolase (IMPC), EC 2.1.2.3, 3.5.4.10
   H2O + IMP ⇌ 5-Formamido-1-(5-phospho-D-ribosyl)imidazole-4-carboxamide  (cytosol)
   Genes: CMLODL_04159

17. GAR transformylase-T (GART), EC 2.1.2.-
   ATP + Formate + N1-(5-Phospho-D-ribosyl)glycinamide → ADP + N2-Formyl-N1-(5-phospho-D-ribosyl)glycinamide + H+ + Phosphate  (cytosol)
   Genes: CMLODL_04438

18. Phosphoribosylaminoimidazolesuccinocarboxamide synthase (PRASCSi), EC 6.3.2.6
   5-amino-1-(5-phospho-D-ribosyl)imidazole-4-carboxylate + L-Aspartate + ATP → (S)-2-[5-Amino-1-(5-phospho-D-ribosyl)imidazole-4-carboxamido]succinate + ADP + H+ + Phosphate  (cytosol)
   Genes: CMLODL_04790

19. Adenylosuccinate lyase (ADSL2r), EC 4.3.2.2
   (S)-2-[5-Amino-1-(5-phospho-D-ribosyl)imidazole-4-carboxamido]succinate ⇌ 5-Amino-1-(5-Phospho-D-ribosyl)imidazole-4-carboxamide + Fumarate  (cytosol)
   Genes: CMLODL_05215

20. Adenylsuccinate lyase (ADSL1r), EC 4.3.2.2
   N6-(1,2-Dicarboxyethyl)-AMP ⇌ AMP + Fumarate  (cytosol)
   Genes: CMLODL_05215

21. Fumarate dependent DHORD (DHORDfum), EC 1.3.98.1
   (S)-Dihydroorotate + Fumarate → Orotate + Succinate  (cytosol)
   Genes: CMLODL_02452

22. YUMP synthetase (YUMPS)
   Alpha-D-Ribose 5-phosphate + Uracil ⇌ H2O + Pseudouridine 5 phosphate  (cytosol)
   Genes: CMLODL_02603 or CMLODL_04164 or (CMLODL_01139 and CMLODL_02980)

23. Adenylosuccinate synthase (ADSS), EC 6.3.4.4
   L-Aspartate + GTP + IMP → N6-(1,2-Dicarboxyethyl)-AMP + GDP + 2 H+ + Phosphate  (cytosol)
   Genes: CMLODL_02956

24. Guanylate kinase  GMPdATP (GK2), EC 2.7.4.8
   DATP + GMP ⇌ DADP + GDP  (cytosol)
   Genes: CMLODL_03961

25. GMP reductase (GMPR), EC 1.7.1.7
   GMP + 2 H+ + NADPH → IMP + NADP+ + Ammonium  (cytosol)
   Genes: CMLODL_01513

26. IMP dehydrogenase (IMPD), EC 1.1.1.205
   H2O + IMP + NAD+ → H+ + NADH + Xanthosine 5'-phosphate  (cytosol)
   Genes: CMLODL_00249 or CMLODL_01575 or CMLODL_01786 or CMLODL_02611 or CMLODL_03406

27. GMP synthase (GMPS), EC 6.3.5.2
   ATP + Ammonium + Xanthosine 5'-phosphate → AMP + GMP + 2 H+ + Diphosphate  (cytosol)
   Genes: CMLODL_02612 or CMLODL_04309

28. GMP synthase (GMPS2), EC 6.3.5.2
   ATP + L-Glutamine + H2O + Xanthosine 5'-phosphate → AMP + L-Glutamate + GMP + 2 H+ + Diphosphate  (cytosol)
   Genes: CMLODL_02612 or CMLODL_04309